A KEGG organism pathway
Organism: Actinomyces sp. HMT897 (Prokaryotes > Bacteria > Actinomycetota > Actinomyces)
The steps and any description are KEGG's general ones. This genome's genes are matched to them by orthology.
Only part of this genome's gene assignments is listed here.

Reaction sequence 1:
1) alpha-D-Glucose => alpha-D-Glucose 6-phosphate. ATP + alpha-D-Glucose <=> ADP + alpha-D-Glucose 6-phosphate (R01786, EC 2.7.1.2). Catalysed by glucokinase: JJJ15_07145, JJJ15_11030. Alternatively: Polyphosphate + alpha-D-Glucose <=> Polyphosphate + alpha-D-Glucose 6-phosphate (R02189, EC 2.7.1.63). Catalysed by polyphosphate glucokinase: JJJ15_04185, JJJ15_08670.
2) alpha-D-Glucose 6-phosphate <=> D-Fructose 6-phosphate (R13199, EC 5.3.1.9). Catalysed by glucose-6-phosphate isomerase: pgi (JJJ15_00355).
3) D-Fructose 6-phosphate => D-Fructose 1,6-bisphosphate. ATP + D-Fructose 6-phosphate <=> ADP + D-Fructose 1,6-bisphosphate (R00756, EC 2.7.1.11). Catalysed by 6-phosphofructokinase 1: JJJ15_11490; ATP-dependent phosphofructokinase / diphosphate-dependent phosphofructokinase: JJJ15_00495.
4) D-Fructose 1,6-bisphosphate <=> Glycerone phosphate + D-Glyceraldehyde 3-phosphate (R01068, EC 4.1.2.13). Catalysed by fructose-bisphosphate aldolase, class I: JJJ15_03060; fructose-bisphosphate aldolase, class II: fbaA (JJJ15_08840).
5) Glycerone phosphate <=> D-Glyceraldehyde 3-phosphate. D-Glyceraldehyde 3-phosphate <=> Glycerone phosphate (R01015, EC 5.3.1.1). Catalysed by triosephosphate isomerase (TIM): JJJ15_00720.
6) D-Glyceraldehyde 3-phosphate <=> 3-Phospho-D-glyceroyl phosphate. D-Glyceraldehyde 3-phosphate + Orthophosphate + NAD+ <=> 3-Phospho-D-glyceroyl phosphate + NADH + H+ (R01061, EC 1.2.1.12). Catalysed by glyceraldehyde 3-phosphate dehydrogenase (phosphorylating): gap (JJJ15_00730).
7) 3-Phospho-D-glyceroyl phosphate <=> 3-Phospho-D-glycerate. ATP + 3-Phospho-D-glycerate <=> ADP + 3-Phospho-D-glyceroyl phosphate (R01512, EC 2.7.2.3). Catalysed by phosphoglycerate kinase: JJJ15_00725.
8) 3-Phospho-D-glycerate <=> 2-Phospho-D-glycerate. 2-Phospho-D-glycerate <=> 3-Phospho-D-glycerate (R01518, EC 5.4.2.11). Catalysed by 2,3-bisphosphoglycerate-dependent phosphoglycerate mutase: JJJ15_08035.
9) 2-Phospho-D-glycerate <=> Phosphoenolpyruvate. 2-Phospho-D-glycerate <=> Phosphoenolpyruvate + H2O (R00658, EC 4.2.1.11). Catalysed by enolase 1/2/3: eno (JJJ15_08040).
10) Phosphoenolpyruvate => Pyruvate. ATP + Pyruvate <=> ADP + Phosphoenolpyruvate (R00200, EC 2.7.1.40). Catalysed by pyruvate kinase: pyk (JJJ15_01170).

Reaction sequence 2:
1) Pyruvate + Thiamin diphosphate => 2-(alpha-Hydroxyethyl)thiamine diphosphate. Pyruvate + Thiamin diphosphate <=> 2-(alpha-Hydroxyethyl)thiamine diphosphate + CO2 (R00014, EC 1.2.4.1). Catalysed by pyruvate dehydrogenase E1 component: aceE (JJJ15_01830).
2) 2-(alpha-Hydroxyethyl)thiamine diphosphate + Enzyme N6-(lipoyl)lysine <=> [Dihydrolipoyllysine-residue acetyltransferase] S-acetyldihydrolipoyllysine + Thiamin diphosphate (R03270, EC 1.2.4.1). Catalysed by pyruvate dehydrogenase E1 component: aceE.
3) [Dihydrolipoyllysine-residue acetyltransferase] S-acetyldihydrolipoyllysine <=> Acetyl-CoA + Enzyme N6-(dihydrolipoyl)lysine. Acetyl-CoA + Enzyme N6-(dihydrolipoyl)lysine <=> CoA + [Dihydrolipoyllysine-residue acetyltransferase] S-acetyldihydrolipoyllysine (R02569, EC 2.3.1.12). Catalysed by pyruvate dehydrogenase E2 component (dihydrolipoyllysine-residue acetyltransferase): sucB (JJJ15_01395).
  Alternative to steps 1-3: Pyruvate => Acetyl-CoA. Pyruvate + CoA + NAD+ <=> Acetyl-CoA + CO2 + NADH + H+ (R00209, EC 1.2.1.104). Catalysed by pyruvate dehydrogenase E1 component: aceE; dihydrolipoyl dehydrogenase: lpdA (JJJ15_01390); pyruvate dehydrogenase E2 component (dihydrolipoyllysine-residue acetyltransferase): sucB.
4) Enzyme N6-(dihydrolipoyl)lysine <=> Enzyme N6-(lipoyl)lysine. Enzyme N6-(dihydrolipoyl)lysine + NAD+ <=> Enzyme N6-(lipoyl)lysine + NADH + H+ (R07618, EC 1.8.1.4). Catalysed by dihydrolipoyl dehydrogenase: lpdA.

Reaction sequence 3 (genes listed for only part of it):
1) Oxaloacetate => Phosphoenolpyruvate. GTP + Oxaloacetate <=> GDP + Phosphoenolpyruvate + CO2 (R00431, EC 4.1.1.32). Catalysed by phosphoenolpyruvate carboxykinase (GTP): JJJ15_08950, JJJ15_11475. Alternatively: ITP + Oxaloacetate <=> IDP + Phosphoenolpyruvate + CO2 (R00726, EC 4.1.1.32). Catalysed by phosphoenolpyruvate carboxykinase (GTP): JJJ15_08950, JJJ15_11475.
2) Phosphoenolpyruvate <=> 2-Phospho-D-glycerate. Reaction R00658 (eno), as in step 9 of reaction sequence 1.
3) 2-Phospho-D-glycerate <=> 3-Phospho-D-glycerate. Reaction R01518 (JJJ15_08035), as in step 8 of reaction sequence 1.
4) 3-Phospho-D-glycerate <=> 3-Phospho-D-glyceroyl phosphate. Reaction R01512 (JJJ15_00725), as in step 7 of reaction sequence 1.
5) 3-Phospho-D-glyceroyl phosphate <=> D-Glyceraldehyde 3-phosphate. Reaction R01061 (gap), as in step 6 of reaction sequence 1.
6) D-Glyceraldehyde 3-phosphate <=> Glycerone phosphate. Reaction R01015 (JJJ15_00720), as in step 5 of reaction sequence 1.
7) Glycerone phosphate + D-Glyceraldehyde 3-phosphate <=> D-Fructose 1,6-bisphosphate. Reaction R01068 (JJJ15_03060, fbaA), as in step 4 of reaction sequence 1.
8) D-Fructose 1,6-bisphosphate => D-Fructose 6-phosphate. Reaction R00762.

Further reactions:
  alpha-D-Glucose <=> beta-D-Glucose (R01602, EC 5.1.3.3). Catalysed by aldose 1-epimerase: JJJ15_03830.
  beta-D-Glucose => beta-D-Glucose 6-phosphate. ATP + beta-D-Glucose <=> ADP + beta-D-Glucose 6-phosphate (R01600, EC 2.7.1.2). Catalysed by glucokinase: JJJ15_07145, JJJ15_11030.
  beta-D-Glucose => beta-D-Glucose 6-phosphate. Polyphosphate + beta-D-Glucose <=> Polyphosphate + beta-D-Glucose 6-phosphate (R02187, EC 2.7.1.63). Catalysed by polyphosphate glucokinase: JJJ15_04185, JJJ15_08670.
  alpha-D-Glucose 6-phosphate <=> beta-D-Glucose 6-phosphate (R02739, EC 5.1.3.15, 5.3.1.9). Catalysed by glucose-6-phosphate 1-epimerase: JJJ15_01295; glucose-6-phosphate isomerase: pgi.
  alpha-D-Glucose 6-phosphate <=> beta-D-Fructose 6-phosphate (R02740, EC 5.3.1.9). Catalysed by glucose-6-phosphate isomerase: pgi.
  D-Fructose 6-phosphate <=> D-Fructose 1,6-bisphosphate. Diphosphate + D-Fructose 6-phosphate <=> Orthophosphate + D-Fructose 1,6-bisphosphate (R00764, EC 2.7.1.90). Catalysed by diphosphate-dependent phosphofructokinase: JJJ15_00315; ATP-dependent phosphofructokinase / diphosphate-dependent phosphofructokinase: JJJ15_00495.
  Pyruvate <=> Phosphoenolpyruvate. ATP + Pyruvate + Orthophosphate <=> AMP + Phosphoenolpyruvate + Diphosphate (R00206, EC 2.7.9.1). Catalysed by pyruvate, orthophosphate dikinase: JJJ15_10235.
  (S)-Lactate <=> Pyruvate. (S)-Lactate + NAD+ <=> Pyruvate + NADH + H+ (R00703, EC 1.1.1.27). Catalysed by L-lactate dehydrogenase: JJJ15_02405.
  D-Glucose 1-phosphate <=> alpha-D-Glucose 6-phosphate (R00959, EC 5.4.2.2). Catalysed by phosphoglucomutase: JJJ15_06635.
  Salicin 6-phosphate => beta-D-Glucose 6-phosphate. Salicin 6-phosphate + H2O <=> Salicyl alcohol + beta-D-Glucose 6-phosphate (R05134, EC 3.2.1.86). Catalysed by 6-phospho-beta-glucosidase: JJJ15_00755.
  Arbutin 6-phosphate => beta-D-Glucose 6-phosphate. Arbutin 6-phosphate + H2O <=> Hydroquinone + beta-D-Glucose 6-phosphate (R05133, EC 3.2.1.86). Catalysed by 6-phospho-beta-glucosidase: JJJ15_00755.

This pathway is Glycolysis / Gluconeogenesis - Actinomyces sp. HMT897.
KEGG pathway acth00010
Class: Metabolism > Carbohydrate metabolism

Glycolysis is the process of converting glucose into pyruvate and generating small amounts of ATP (energy) and NADH (reducing power). It is a central pathway that produces important precursor metabolites: six-carbon compounds of glucose-6P and fructose-6P and three-carbon compounds of glycerone-P, glyceraldehyde-3P, glycerate-3P, phosphoenolpyruvate, and pyruvate. Acetyl-CoA, another important precursor metabolite, is produced by oxidative decarboxylation of pyruvate. When the enzyme genes of this pathway are examined in completely sequenced genomes, the reaction steps of three-carbon compounds from glycerone-P to pyruvate form a conserved core module, which is found in almost all organisms and which sometimes contains operon structures in bacterial genomes. Gluconeogenesis is a synthesis pathway of glucose from noncarbohydrate precursors. It is essentially a reversal of glycolysis with minor variations of alternative paths.

Modules complete in this genome:
  Glycolysis, core module involving three-carbon compounds (M00002)
  Glycolysis (Embden-Meyerhof pathway), glucose => pyruvate (M00001)
  Pyruvate oxidation, pyruvate => acetyl-CoA (M00307)
